Degradation of aromatic compounds - Actinosynnema pretiosum
KEGG pathway apre01220
Organism: Actinosynnema pretiosum (Prokaryotes > Bacteria > Actinomycetota > Actinosynnema)
The steps and any description are KEGG's general ones. This genome's genes are matched to them by orthology.
Class: Pathway map

[Xylene degradation, xylene => methylbenzoate (module M00537, partly present)]
1. p-Xylene => 4-Methylbenzyl alcohol. Reaction R05288. No gene is listed for this step.
2. 4-Methylbenzyl alcohol => p-Tolualdehyde. 4-Methylbenzyl alcohol + NAD+ <=> p-Tolualdehyde + NADH + H+ (R05282, EC 1.1.1.90). Catalysed by aryl-alcohol dehydrogenase: CNX65_33660.
3. p-Tolualdehyde => Toluate. p-Tolualdehyde + NADP+ + H2O <=> Toluate + NADPH + H+ (R05289, EC 1.2.1.28). Catalysed by benzaldehyde dehydrogenase (NAD): CNX65_12720.
4. New starting compound: o-Xylene => 2-Methylbenzyl alcohol. Reaction R05442. No gene is listed for this step.
5. 2-Methylbenzyl alcohol => 2-Methylbenzaldehyde. 2-Methylbenzyl alcohol + NAD+ <=> 2-Methylbenzaldehyde + NADH + H+ (R05348, EC 1.1.1.90). Catalysed by aryl-alcohol dehydrogenase: CNX65_33660.
6. 2-Methylbenzaldehyde => o-Toluate. 2-Methylbenzaldehyde + NADP+ + H2O <=> o-Toluate + NADPH + H+ (R05663, EC 1.2.1.28). Catalysed by benzaldehyde dehydrogenase (NAD): CNX65_12720.
7. New starting compound: m-Xylene => 3-Methylbenzyl alcohol. Reaction R05443. No gene is listed for this step.
8. 3-Methylbenzyl alcohol => 3-Methylbenzaldehyde. 3-Methylbenzyl alcohol + NAD+ <=> 3-Methylbenzaldehyde + NADH + H+ (R05347, EC 1.1.1.90). Catalysed by aryl-alcohol dehydrogenase: CNX65_33660.
9. 3-Methylbenzaldehyde => m-Methylbenzoate. 3-Methylbenzaldehyde + NADP+ + H2O <=> m-Methylbenzoate + NADPH + H+ (R05664, EC 1.2.1.28). Catalysed by benzaldehyde dehydrogenase (NAD): CNX65_12720.

[Toluene degradation, toluene => benzoate (module M00538, partly present)]
1. Toluene => Benzyl alcohol. Reaction R02550. No gene is listed for this step.
2. Benzyl alcohol => Benzaldehyde. Benzyl alcohol + NAD+ <=> Benzaldehyde + NADH + H+ (R01763, EC 1.1.1.90). Catalysed by aryl-alcohol dehydrogenase: CNX65_33660.
3. Benzaldehyde => Benzoate. Benzaldehyde + NAD+ + H2O <=> Benzoate + NADH + H+ (R01419, EC 1.2.1.28). Catalysed by benzaldehyde dehydrogenase (NAD): CNX65_12720.

[Further reactions]
* 2-Hydroxymuconate <=> gamma-Oxalocrotonate (R03966, EC 5.3.2.6). Catalysed by 4-oxalocrotonate tautomerase: CNX65_16600.
* 2-Hydroxy-5-methyl-cis,cis-muconate <=> 2-Oxo-5-methyl-cis-muconate (R05389, EC 5.3.2.6). Catalysed by 4-oxalocrotonate tautomerase: CNX65_16600.
* trans-Cinnamate => cis-3-(3-Carboxyethenyl)-3,5-cyclohexadiene-1,2-diol. trans-Cinnamate + Oxygen + NADH + H+ <=> cis-3-(3-Carboxyethenyl)-3,5-cyclohexadiene-1,2-diol + NAD+ (R06783, EC 1.14.12.19). Catalysed by 3-phenylpropionate/trans-cinnamate dioxygenase ferredoxin component: CNX65_25630.
* 5-Carboxymethyl-2-hydroxymuconate <=> 5-Carboxy-2-oxohept-3-enedioate (R04379, EC 5.3.3.10). Catalysed by 5-carboxymethyl-2-hydroxymuconate isomerase: CNX65_19135.
* 2-Oxo-2,3-dihydrofuran-5-acetate => 3-Oxoadipate. 2-Oxo-2,3-dihydrofuran-5-acetate + H2O <=> 3-Oxoadipate (R02991, EC 3.1.1.24). Catalysed by 3-oxoadipate enol-lactonase: CNX65_25260.
* 3,4-Dihydroxybenzoate => 3-Carboxy-cis,cis-muconate. 3,4-Dihydroxybenzoate + Oxygen <=> 3-Carboxy-cis,cis-muconate (R01631, EC 1.13.11.3). Catalysed by protocatechuate 3,4-dioxygenase, alpha subunit: pcaG (CNX65_25265); protocatechuate 3,4-dioxygenase, beta subunit: pcaH (CNX65_25275).
* 2-Carboxy-2,5-dihydro-5-oxofuran-2-acetate => 2-Oxo-2,3-dihydrofuran-5-acetate. 2-Carboxy-2,5-dihydro-5-oxofuran-2-acetate <=> 2-Oxo-2,3-dihydrofuran-5-acetate + CO2 (R03470, EC 4.1.1.44). Catalysed by 4-carboxymuconolactone decarboxylase: CNX65_25255.
* 4-Hydroxybenzoate => 3,4-Dihydroxybenzoate. 4-Hydroxybenzoate + Oxygen + NADPH + H+ <=> 3,4-Dihydroxybenzoate + NADP+ + H2O (R01298, EC 1.14.13.2). Catalysed by p-hydroxybenzoate 3-monooxygenase: CNX65_26990.
* 3-Hydroxybenzaldehyde => 3-Hydroxybenzoate. 3-Hydroxybenzaldehyde + NAD+ + H2O <=> 3-Hydroxybenzoate + NADH + H+ (R07667, EC 1.2.1.28). Catalysed by benzaldehyde dehydrogenase (NAD): CNX65_12720.
* epsilon-Caprolactone => 6-Hydroxyhexanoic acid. epsilon-Caprolactone + H2O <=> 6-Hydroxyhexanoic acid (R03751, EC 3.1.1.83). Catalysed by epsilon-lactone hydrolase: CNX65_19540.
* 4-Hydroxyphenylacetate => 3,4-Dihydroxyphenylacetate. 4-Hydroxyphenylacetate + Oxygen + NADH + H+ <=> 3,4-Dihydroxyphenylacetate + NAD+ + H2O (R02698, EC 1.14.14.9). Catalysed by 4-hydroxyphenylacetate 3-monooxygenase: CNX65_18395.
* (4R,7R)-4-Isopropenyl-7-methyl-2-oxo-oxepanone => (3R)-6-Hydroxy-3-isopropenyl-heptanoate. (4R,7R)-4-Isopropenyl-7-methyl-2-oxo-oxepanone + H2O <=> (3R)-6-Hydroxy-3-isopropenyl-heptanoate (R06390, EC 3.1.1.83). Catalysed by epsilon-lactone hydrolase: CNX65_19540.
* Phenylpropanoate => cis-3-(Carboxy-ethyl)-3,5-cyclo-hexadiene-1,2-diol. Phenylpropanoate + Oxygen + NADH + H+ <=> cis-3-(Carboxy-ethyl)-3,5-cyclo-hexadiene-1,2-diol + NAD+ (R06782, EC 1.14.12.19). Catalysed by 3-phenylpropionate/trans-cinnamate dioxygenase ferredoxin component: CNX65_25630.
* 1-Hydroxymethylnaphthalene => 1-Naphthaldehyde. 1-Hydroxymethylnaphthalene + NAD+ <=> 1-Naphthaldehyde + NADH + H+ (R06917, EC 1.1.1.1). Catalysed by alcohol dehydrogenase, propanol-preferring: CNX65_09515, CNX65_16000.
* (2-Naphthyl)methanol => 2-Naphthaldehyde. (2-Naphthyl)methanol + NAD+ <=> 2-Naphthaldehyde + NADH + H+ (R06927, EC 1.1.1.1). Catalysed by alcohol dehydrogenase, propanol-preferring: CNX65_09515, CNX65_16000.
